EMBL GEMs Eggerthella lenta DSM 2243: Butanoate metabolism
Organism: Eggerthella lenta DSM 2243
3 reactions and 2 genes.
The model file names no subsystems; reactions are grouped by the subsystem or pathway that their identifiers have in BiGG, VMH, KEGG or MetaCyc, so a group may be only a fragment of its pathway.

reaction | equation | compartment | EC | gene rule | PMID
Acetoin dehydrogenase | Nicotinamide adenine dinucleotide + R Acetoin → H+ + Nicotinamide adenine dinucleotide - reduced + Diacetyl | cytosol | 1.1.1.303 | WP_015760525.1 | -
Acetoin dehydrogenase | Nicotinamide adenine dinucleotide phosphate + R Acetoin → H+ + Nicotinamide adenine dinucleotide phosphate - reduced + Diacetyl | cytosol | - | WP_015760525.1 | -
HCO3 equilibration reaction | CO2 + H2O ⇌ H+ + Bicarbonate | cytosol | 4.2.1.1 | WP_015759962.1 (can also be spontaneous) | -